MegaModel for ASV00239 from 2 GCFs (ModelSEED/ProjectNotebooks): NAD Metabolism
Organism: an organism or community that the file does not name
3 reactions and 2 genes.
The model file names no subsystems; reactions are grouped by the subsystem or pathway that their identifiers have in BiGG, VMH, KEGG or MetaCyc, so a group may be only a fragment of its pathway.

1. NAD Synthase (Glutamine-Hydrolysing), EC 6.3.5.1
   ATP + Deamino-NAD+ + L-glutamine + H2O => AMP + L-glutamate + H+ + NAD+ + Diphosphate  (cytosol)
   Genes: ADH66_RS01535

2. Purine-Nucleoside Phosphorylase, EC 2.4.2.-, 2.4.2.1
   N-Ribosylnicotinamide + phosphate <=> Nicotinamide + H+ + alpha-D-Ribose 1-phosphate  (cytosol)
   Genes: ADH66_RS12265

3. nucleotide phosphatase, EC 2.4.2.1
   alpha-D-Ribose 1-phosphate + H+ + Nicotinate <=> Nicotinate D-ribonucleoside + phosphate  (cytosol)
   Genes: ADH66_RS12265

Genes: ADH66_RS01535, ADH66_RS12265